A KEGG organism pathway
Organism: Romboutsia ilealis (Prokaryotes > Bacteria > Clostridia > Romboutsia)
The steps and any description are KEGG's general ones. This genome's genes are matched to them by orthology.
Only part of this genome's gene assignments is listed here.

Reaction sequence 1:
(1) L-Serine <=> O-Acetyl-L-serine. L-Serine + Acetyl-CoA <=> O-Acetyl-L-serine + CoA (R00586, EC 2.3.1.30). Catalysed by serine O-acetyltransferase: CRIB_1373.
(2) O-Acetyl-L-serine + Hydrogen sulfide <=> L-Cysteine. O-Acetyl-L-serine + Hydrogen sulfide <=> L-Cysteine + Acetate (R00897, EC 2.5.1.47). Catalysed by cysteine synthase: CRIB_1374.

Reaction sequence 2 (genes listed for only part of it):
(1) D-Glyceraldehyde 3-phosphate + Pyruvate <=> 1-Deoxy-D-xylulose 5-phosphate. Pyruvate + D-Glyceraldehyde 3-phosphate <=> 1-Deoxy-D-xylulose 5-phosphate + CO2 (R05636, EC 2.2.1.7). Catalysed by 1-deoxy-D-xylulose-5-phosphate synthase: CRIB_1908.
(2) 1-Deoxy-D-xylulose 5-phosphate <=> 2-C-Methyl-D-erythritol 4-phosphate. 2-C-Methyl-D-erythritol 4-phosphate + NADP+ <=> 1-Deoxy-D-xylulose 5-phosphate + NADPH + H+ (R05688, EC 1.1.1.267). Catalysed by 1-deoxy-D-xylulose-5-phosphate reductoisomerase: CRIB_1667.
(3) 2-C-Methyl-D-erythritol 4-phosphate <=> 4-(Cytidine 5'-diphospho)-2-C-methyl-D-erythritol. 2-C-Methyl-D-erythritol 4-phosphate + CTP <=> 4-(Cytidine 5'-diphospho)-2-C-methyl-D-erythritol + Diphosphate (R05633, EC 2.7.7.60). Catalysed by 2-C-methyl-D-erythritol 4-phosphate cytidylyltransferase: CRIB_2457.
(4) 4-(Cytidine 5'-diphospho)-2-C-methyl-D-erythritol <=> 2-Phospho-4-(cytidine 5'-diphospho)-2-C-methyl-D-erythritol. 4-(Cytidine 5'-diphospho)-2-C-methyl-D-erythritol + ATP <=> 2-Phospho-4-(cytidine 5'-diphospho)-2-C-methyl-D-erythritol + ADP (R05634, EC 2.7.1.148). Catalysed by 4-diphosphocytidyl-2-C-methyl-D-erythritol kinase: CRIB_2367.
(5) 2-Phospho-4-(cytidine 5'-diphospho)-2-C-methyl-D-erythritol <=> 2-C-Methyl-D-erythritol 2,4-cyclodiphosphate. 2-Phospho-4-(cytidine 5'-diphospho)-2-C-methyl-D-erythritol <=> 2-C-Methyl-D-erythritol 2,4-cyclodiphosphate + CMP (R05637, EC 4.6.1.12). Catalysed by 2-C-methyl-D-erythritol 2,4-cyclodiphosphate synthase: CRIB_2458.
(6) 2-C-Methyl-D-erythritol 2,4-cyclodiphosphate <=> 1-Hydroxy-2-methyl-2-butenyl 4-diphosphate. 2-C-Methyl-D-erythritol 2,4-cyclodiphosphate + 2 Reduced ferredoxin <=> 1-Hydroxy-2-methyl-2-butenyl 4-diphosphate + H2O + 2 Oxidized ferredoxin (R08689, EC 1.17.7.1). Catalysed by (E)-4-hydroxy-3-methylbut-2-enyl-diphosphate synthase: CRIB_1665. Alternatively: 1-Hydroxy-2-methyl-2-butenyl 4-diphosphate + H2O + Oxidized flavodoxin <=> 2-C-Methyl-D-erythritol 2,4-cyclodiphosphate + Reduced flavodoxin (R10859, EC 1.17.7.3). Catalysed by (E)-4-hydroxy-3-methylbut-2-enyl-diphosphate synthase: CRIB_1665.
(7) 1-Hydroxy-2-methyl-2-butenyl 4-diphosphate <=> Isopentenyl diphosphate. 1-Hydroxy-2-methyl-2-butenyl 4-diphosphate + 2 Reduced ferredoxin + 2 H+ <=> Isopentenyl diphosphate + 2 Oxidized ferredoxin + H2O (R05884, EC 1.17.7.4). Catalysed by 4-hydroxy-3-methylbut-2-en-1-yl diphosphate reductase: CRIB_1228.
(8) Isopentenyl diphosphate <=> Dimethylallyl diphosphate. Reaction R01123.

Reaction sequence 3 (genes listed for only part of it):
(1) L-Aspartate <=> 4-Phospho-L-aspartate. ATP + L-Aspartate <=> ADP + 4-Phospho-L-aspartate (R00480, EC 2.7.2.4). Catalysed by aspartate kinase: CRIB_80.
(2) 4-Phospho-L-aspartate <=> L-Aspartate 4-semialdehyde. L-Aspartate 4-semialdehyde + Orthophosphate + NADP+ <=> 4-Phospho-L-aspartate + NADPH + H+ (R02291, EC 1.2.1.11). Catalysed by aspartate-semialdehyde dehydrogenase: CRIB_81.
(3) L-Aspartate 4-semialdehyde <=> (2S,4S)-4-Hydroxy-2,3,4,5-tetrahydrodipicolinate. L-Aspartate 4-semialdehyde + Pyruvate <=> (2S,4S)-4-Hydroxy-2,3,4,5-tetrahydrodipicolinate + H2O (R10147, EC 4.3.3.7). Catalysed by 4-hydroxy-tetrahydrodipicolinate synthase: CRIB_82.
(4) (2S,4S)-4-Hydroxy-2,3,4,5-tetrahydrodipicolinate <=> 2,3,4,5-Tetrahydrodipicolinate. 2,3,4,5-Tetrahydrodipicolinate + NAD+ + H2O <=> (2S,4S)-4-Hydroxy-2,3,4,5-tetrahydrodipicolinate + NADH + H+ (R04198, EC 1.17.1.8). Catalysed by 4-hydroxy-tetrahydrodipicolinate reductase: CRIB_83. Alternatively: 2,3,4,5-Tetrahydrodipicolinate + NADP+ + H2O <=> (2S,4S)-4-Hydroxy-2,3,4,5-tetrahydrodipicolinate + NADPH + H+ (R04199, EC 1.17.1.8). Catalysed by 4-hydroxy-tetrahydrodipicolinate reductase: CRIB_83.
(5) 2,3,4,5-Tetrahydrodipicolinate <=> LL-2,6-Diaminoheptanedioate. LL-2,6-Diaminoheptanedioate + 2-Oxoglutarate <=> 2,3,4,5-Tetrahydrodipicolinate + L-Glutamate + H2O (R07613, EC 2.6.1.83). Catalysed by LL-diaminopimelate aminotransferase: CRIB_674.
(6) LL-2,6-Diaminoheptanedioate <=> meso-2,6-Diaminoheptanedioate (R02735, EC 5.1.1.7). Catalysed by diaminopimelate epimerase: CRIB_1955.
(7) meso-2,6-Diaminoheptanedioate <=> L-Lysine. Reaction R00451.

Reaction sequence 4 (genes listed for only part of it):
(1) L-Glutamyl-tRNA(Glu) <=> (S)-4-Amino-5-oxopentanoate. L-Glutamyl-tRNA(Glu) + NADPH + H+ <=> (S)-4-Amino-5-oxopentanoate + tRNA(Glu) + NADP+ (R04109, EC 1.2.1.70). Catalysed by glutamyl-tRNA reductase: CRIB_2268.
(2) (S)-4-Amino-5-oxopentanoate <=> 5-Aminolevulinate. 5-Aminolevulinate <=> (S)-4-Amino-5-oxopentanoate (R02272, EC 5.4.3.8). Catalysed by glutamate-1-semialdehyde 2,1-aminomutase: CRIB_2267.
(3) 5-Aminolevulinate <=> Porphobilinogen. 2 5-Aminolevulinate <=> Porphobilinogen + 2 H2O (R00036, EC 4.2.1.24). Catalysed by porphobilinogen synthase: CRIB_2253.
(4) Porphobilinogen <=> Hydroxymethylbilane. 4 Porphobilinogen + H2O <=> Hydroxymethylbilane + 4 Ammonia (R00084, EC 2.5.1.61). Catalysed by hydroxymethylbilane synthase: CRIB_2255.
(5) Hydroxymethylbilane <=> Uroporphyrinogen III. Hydroxymethylbilane <=> Uroporphyrinogen III + H2O (R03165, EC 4.2.1.75). Catalysed by uroporphyrinogen III methyltransferase / synthase: CRIB_2254.
(6) Uroporphyrinogen III <=> Precorrin 2. 2 S-Adenosyl-L-methionine + Uroporphyrinogen III <=> 2 S-Adenosyl-L-homocysteine + Precorrin 2 (R03194, EC 2.1.1.107). Catalysed by uroporphyrinogen III methyltransferase / synthase: CRIB_2254.
(7) Precorrin 2 <=> Sirohydrochlorin. Precorrin 2 + NAD+ <=> Sirohydrochlorin + NADH + H+ (R03947, EC 1.3.1.76). Catalysed by precorrin-2 dehydrogenase: CRIB_2252.
(8) Sirohydrochlorin <=> Siroheme. Reaction R02864.

Reaction sequence 5 (genes listed for only part of it):
(1) Phosphoenolpyruvate + D-Erythrose 4-phosphate <=> 2-Dehydro-3-deoxy-D-arabino-heptonate 7-phosphate. Phosphoenolpyruvate + D-Erythrose 4-phosphate + H2O <=> 2-Dehydro-3-deoxy-D-arabino-heptonate 7-phosphate + Orthophosphate (R01826, EC 2.5.1.54). Catalysed by 3-deoxy-7-phosphoheptulonate synthase: CRIB_1714.
(2) 2-Dehydro-3-deoxy-D-arabino-heptonate 7-phosphate <=> 3-Dehydroquinate. 2-Dehydro-3-deoxy-D-arabino-heptonate 7-phosphate <=> 3-Dehydroquinate + Orthophosphate (R03083, EC 4.2.3.4). Catalysed by 3-dehydroquinate synthase: CRIB_2026.
(3) 3-Dehydroquinate <=> 3-Dehydroshikimate. 3-Dehydroquinate <=> 3-Dehydroshikimate + H2O (R03084, EC 4.2.1.10). Catalysed by 3-dehydroquinate dehydratase II: CRIB_1877.
(4) 3-Dehydroshikimate <=> Shikimate. Reaction R02413.
(5) Shikimate <=> Shikimate 3-phosphate. ATP + Shikimate <=> ADP + Shikimate 3-phosphate (R02412, EC 2.7.1.71). Catalysed by shikimate kinase: CRIB_1878.
(6) Shikimate 3-phosphate <=> 5-O-(1-Carboxyvinyl)-3-phosphoshikimate. Phosphoenolpyruvate + Shikimate 3-phosphate <=> Orthophosphate + 5-O-(1-Carboxyvinyl)-3-phosphoshikimate (R03460, EC 2.5.1.19). Catalysed by 3-phosphoshikimate 1-carboxyvinyltransferase: CRIB_2025.
(7) 5-O-(1-Carboxyvinyl)-3-phosphoshikimate <=> Chorismate. 5-O-(1-Carboxyvinyl)-3-phosphoshikimate <=> Chorismate + Orthophosphate (R01714, EC 4.2.3.5). Catalysed by chorismate synthase: CRIB_2027.

Reaction sequence 6:
(1) Dimethylallyl diphosphate + Isopentenyl diphosphate <=> Geranyl diphosphate. Dimethylallyl diphosphate + Isopentenyl diphosphate <=> Diphosphate + Geranyl diphosphate (R01658, EC 2.5.1.1). Catalysed by geranylgeranyl diphosphate synthase, type II: CRIB_1910.
(2) Geranyl diphosphate + Isopentenyl diphosphate <=> trans,trans-Farnesyl diphosphate. Geranyl diphosphate + Isopentenyl diphosphate <=> Diphosphate + trans,trans-Farnesyl diphosphate (R02003, EC 2.5.1.10). Catalysed by geranylgeranyl diphosphate synthase, type II: CRIB_1910.
(3) trans,trans-Farnesyl diphosphate + Isopentenyl diphosphate <=> Geranylgeranyl diphosphate. trans,trans-Farnesyl diphosphate + Isopentenyl diphosphate <=> Diphosphate + Geranylgeranyl diphosphate (R02061, EC 2.5.1.29). Catalysed by geranylgeranyl diphosphate synthase, type II: CRIB_1910.

Reaction sequence 7 (genes listed for only part of it):
(1) D-Glucose 1-phosphate <=> ADP-glucose. ATP + D-Glucose 1-phosphate <=> Diphosphate + ADP-glucose (R00948, EC 2.7.7.27). Catalysed by glucose-1-phosphate adenylyltransferase: CRIB_292.
(2) ADP-glucose <=> Amylose. ADP-glucose + Amylose <=> ADP + Amylose (R02421, EC 2.4.1.21). Catalysed by starch synthase: CRIB_294.
(3) Amylose <=> Starch (R02110, EC 2.4.1.18). Catalysed by 1,4-alpha-glucan branching enzyme: CRIB_291.
(4) Starch <=> Maltodextrin. Reaction R11261.
(5) Maltodextrin <=> 1-alpha-D-[(1->4)-alpha-D-Glucosyl](n-1)-alpha-D-glucopyranoside. Reaction R01824.
(6) 1-alpha-D-[(1->4)-alpha-D-Glucosyl](n-1)-alpha-D-glucopyranoside <=> alpha,alpha-Trehalose. Reaction R11256.

Further reactions:
L-Histidinol phosphate <=> L-Histidinol. L-Histidinol phosphate + H2O <=> L-Histidinol + Orthophosphate (R03013, EC 3.1.3.15). Catalysed by histidinol-phosphatase (PHP family): CRIB_1487, CRIB_378.
2-Phosphoglycolate <=> Glycolate. 2-Phosphoglycolate + H2O <=> Glycolate + Orthophosphate (R01334, EC 3.1.3.18). Catalysed by phosphoglycolate phosphatase: CRIB_1517.
Glyoxylate + L-Glutamate <=> 2-Oxoglutarate + Glycine. Glycine + 2-Oxoglutarate <=> Glyoxylate + L-Glutamate (R00372, EC 2.6.1.-). Catalysed by 2-aminoadipate transaminase: CRIB_2409.
Glycine <=> Ammonia. Glycine + Tetrahydrofolate + NAD+ <=> 5,10-Methylenetetrahydrofolate + Ammonia + CO2 + NADH + H+ (R01221, EC 1.4.1.27). Catalysed by dihydrolipoyl dehydrogenase: CRIB_2164; glycine cleavage system H protein: CRIB_2158.
Anthraniloyl-CoA <=> 2-Methylquinolin-4-ol. Anthraniloyl-CoA + 2 Malonyl-CoA <=> 2-Methylquinolin-4-ol + 3 CO2 + 3 CoA (R12049, EC 2.3.1.-). Catalysed by acyl carrier protein: CRIB_961.
L-Methionine <=> S-Adenosyl-L-methionine. Orthophosphate + Diphosphate + S-Adenosyl-L-methionine <=> ATP + L-Methionine + H2O (R00177, EC 2.5.1.6). Catalysed by S-adenosylmethionine synthetase: CRIB_2337.
L-Glutamine <=> Carbamoyl phosphate. 2 ATP + L-Glutamine + HCO3- + H2O <=> 2 ADP + Orthophosphate + L-Glutamate + Carbamoyl phosphate (R00575, EC 6.3.5.5). Catalysed by carbamoyl-phosphate synthase large subunit: CRIB_2377; carbamoyl-phosphate synthase small subunit: CRIB_2378.
Chorismate <=> Prephenate (R01715, EC 5.4.99.5). Catalysed by chorismate mutase: CRIB_1225.
Phenylpyruvate <=> L-Phenylalanine. L-Phenylalanine + 2-Oxoglutarate <=> Phenylpyruvate + L-Glutamate (R00694, EC 2.6.1.1). Catalysed by aspartate aminotransferase: CRIB_1782.
Acyl-carrier protein + Malonyl-CoA <=> Malonyl-[acyl-carrier protein]. Malonyl-CoA + Acyl-carrier protein <=> CoA + Malonyl-[acyl-carrier protein] (R01626, EC 2.3.1.39). Catalysed by [acyl-carrier-protein] S-malonyltransferase: CRIB_963.
Acetyl-CoA <=> Malonyl-CoA. ATP + Acetyl-CoA + HCO3- <=> ADP + Orthophosphate + Malonyl-CoA (R00742, EC 6.4.1.2). Catalysed by acetyl-CoA carboxylase, biotin carboxylase subunit: CRIB_968; acetyl-CoA carboxylase carboxyl transferase subunit beta: CRIB_969; acetyl-CoA carboxylase biotin carboxyl carrier protein: CRIB_966.
Malonyl-CoA <=> Dodecanoyl-[acyl-carrier protein]. Malonyl-CoA + Acetyl-CoA <=> Dodecanoyl-[acyl-carrier protein] (R11671). Catalysed by [acyl-carrier-protein] S-malonyltransferase: CRIB_963.
L-Aspartate <=> Oxaloacetate. L-Aspartate + 2-Oxoglutarate <=> Oxaloacetate + L-Glutamate (R00355, EC 2.6.1.1). Catalysed by aspartate aminotransferase: CRIB_1782.
Oxaloacetate <=> Phosphoenolpyruvate. ATP + Oxaloacetate <=> ADP + Phosphoenolpyruvate + CO2 (R00341, EC 4.1.1.49). Catalysed by phosphoenolpyruvate carboxykinase (ATP): CRIB_1289.
Pyruvate <=> Phosphoenolpyruvate. ATP + Pyruvate <=> ADP + Phosphoenolpyruvate (R00200, EC 2.7.1.40). Catalysed by pyruvate kinase: CRIB_105.
Pyruvate <=> Acetyl-CoA. Pyruvate + CoA + NAD+ <=> Acetyl-CoA + CO2 + NADH + H+ (R00209, EC 1.2.1.104). Catalysed by dihydrolipoyl dehydrogenase: CRIB_2164.
Pyruvate <=> Acetyl-CoA. 2 Reduced ferredoxin + Acetyl-CoA + CO2 + 2 H+ <=> 2 Oxidized ferredoxin + Pyruvate + CoA (R01196, EC 1.2.7.1). Catalysed by pyruvate-ferredoxin/flavodoxin oxidoreductase: CRIB_285.
L-Tyrosine <=> 3-(4-Hydroxyphenyl)pyruvate. L-Tyrosine + 2-Oxoglutarate <=> 3-(4-Hydroxyphenyl)pyruvate + L-Glutamate (R00734, EC 2.6.1.1). Catalysed by aspartate aminotransferase: CRIB_1782.
Dimethylallyl diphosphate <=> tRNA containing 6-isopentenyladenosine. Dimethylallyl diphosphate + tRNA adenine <=> Diphosphate + tRNA containing 6-isopentenyladenosine (R01122, EC 2.5.1.75). Catalysed by tRNA dimethylallyltransferase: CRIB_932.
Dimethylallyl diphosphate <=> 1-Hydroxy-2-methyl-2-butenyl 4-diphosphate. Dimethylallyl diphosphate + 2 Oxidized ferredoxin + H2O <=> 1-Hydroxy-2-methyl-2-butenyl 4-diphosphate + 2 Reduced ferredoxin + 2 H+ (R08210, EC 1.17.7.4). Catalysed by 4-hydroxy-3-methylbut-2-en-1-yl diphosphate reductase: CRIB_1228.
2-Oxoglutarate <=> Succinyl-CoA. 2-Oxoglutarate + CoA + NAD+ <=> Succinyl-CoA + CO2 + NADH + H+ (R08549, EC 1.2.1.105). Catalysed by dihydrolipoyl dehydrogenase: CRIB_2164.
L-Glutamate <=> 2-Oxoglutarate. 2 L-Glutamate + NADP+ <=> L-Glutamine + 2-Oxoglutarate + NADPH + H+ (R00114, EC 1.4.1.13). Catalysed by glutamate synthase (NADPH) small chain: CRIB_866.
Heme <=> Biliverdin. Heme + 6 Reduced ferredoxin + 3 Oxygen + 6 H+ <=> Biliverdin + Fe2+ + CO + 6 Oxidized ferredoxin + 3 H2O (R11579, EC 1.14.15.20). Catalysed by heme oxygenase (biliverdin-producing, ferredoxin): CRIB_2038.
3-Phospho-D-glycerate <=> 3-Phospho-D-glyceroyl phosphate. ATP + 3-Phospho-D-glycerate <=> ADP + 3-Phospho-D-glyceroyl phosphate (R01512, EC 2.7.2.3). Catalysed by phosphoglycerate kinase: CRIB_188.
L-Serine <=> O-Phospho-L-serine. O-Phospho-L-serine + H2O <=> L-Serine + Orthophosphate (R00582, EC 3.1.3.3). Catalysed by phosphoserine phosphatase: CRIB_1223.
L-Cystathionine <=> L-Homocysteine. L-Cystathionine + H2O <=> L-Homocysteine + Ammonia + Pyruvate (R01286, EC 4.4.1.13). Catalysed by cysteine-S-conjugate beta-lyase: CRIB_708.
L-Homocysteine <=> L-Methionine. 5-Methyltetrahydrofolate + L-Homocysteine <=> Tetrahydrofolate + L-Methionine (R00946, EC 2.1.1.13). Catalysed by 5-methyltetrahydrofolate--homocysteine methyltransferase: CRIB_2384.
2-Phospho-D-glycerate <=> Phosphoenolpyruvate. 2-Phospho-D-glycerate <=> Phosphoenolpyruvate + H2O (R00658, EC 4.2.1.11). Catalysed by enolase 1/2/3: CRIB_191.
2-Phospho-D-glycerate <=> 3-Phospho-D-glycerate (R01518, EC 5.4.2.12). Catalysed by 2,3-bisphosphoglycerate-independent phosphoglycerate mutase: CRIB_190.
Ammonia <=> L-Glutamine. L-Glutamine + H2O <=> L-Glutamate + Ammonia (R00256, EC 3.5.1.2, 6.3.5.5). Catalysed by glutaminase: CRIB_2211; carbamoyl-phosphate synthase large subunit: CRIB_2377; carbamoyl-phosphate synthase small subunit: CRIB_2378.
ATP + Glycerol <=> ADP + sn-Glycerol 3-phosphate (R00847, EC 2.7.1.30). Catalysed by glycerol kinase: CRIB_695.
Phosphatidate <=> CDP-diacylglycerol. CTP + Phosphatidate <=> Diphosphate + CDP-diacylglycerol (R01799, EC 2.7.7.41). Catalysed by phosphatidate cytidylyltransferase: CRIB_1668.
Phosphatidylcholine <=> 1,2-Diacyl-sn-glycerol. Phosphatidylcholine + H2O <=> 1,2-Diacyl-sn-glycerol + Choline phosphate (R01312, EC 3.1.4.3). Catalysed by phospholipase C: CRIB_2125.
1,2-Diacyl-sn-glycerol <=> Phosphatidate. ATP + 1,2-Diacyl-sn-glycerol <=> ADP + Phosphatidate (R02240, EC 2.7.1.107). Catalysed by diacylglycerol kinase (ATP): CRIB_469.
Phosphatidylethanolamine <=> 1,2-Diacyl-sn-glycerol. Phosphatidylethanolamine + H2O <=> 1,2-Diacyl-sn-glycerol + Ethanolamine phosphate (R02052, EC 3.1.4.3). Catalysed by phospholipase C: CRIB_2125.
sn-Glycerol 3-phosphate <=> Glycerone phosphate. sn-Glycerol 3-phosphate + NAD+ <=> Glycerone phosphate + NADH + H+ (R00842, EC 1.1.1.94). Catalysed by glycerol-3-phosphate dehydrogenase (NAD(P)+): CRIB_1975.
sn-Glycerol 3-phosphate <=> Glycerone phosphate. sn-Glycerol 3-phosphate + NADP+ <=> Glycerone phosphate + NADPH + H+ (R00844, EC 1.1.1.94). Catalysed by glycerol-3-phosphate dehydrogenase (NAD(P)+): CRIB_1975.
sn-Glycerol 3-phosphate <=> 1-Acyl-sn-glycerol 3-phosphate. Acyl phosphate + sn-Glycerol 3-phosphate <=> 1-Acyl-sn-glycerol 3-phosphate + Orthophosphate (R12241, EC 2.3.1.275). Catalysed by acyl phosphate:glycerol-3-phosphate acyltransferase: CRIB_1976.
D-Ribulose 5-phosphate <=> D-Xylulose 5-phosphate (R01529, EC 5.1.3.1). Catalysed by ribulose-phosphate 3-epimerase: CRIB_1940.
D-Fructose 6-phosphate <=> D-Fructose 1,6-bisphosphate. ATP + D-Fructose 6-phosphate <=> ADP + D-Fructose 1,6-bisphosphate (R00756, EC 2.7.1.11). Catalysed by 6-phosphofructokinase 1: CRIB_104.
D-Fructose 1,6-bisphosphate <=> Glycerone phosphate + D-Glyceraldehyde 3-phosphate (R01068, EC 4.1.2.13). Catalysed by fructose-bisphosphate aldolase, class II: CRIB_2223.
D-Glyceraldehyde 3-phosphate <=> Glycerone phosphate (R01015, EC 5.3.1.1). Catalysed by triosephosphate isomerase (TIM): CRIB_189.
D-Glyceraldehyde 3-phosphate <=> 3-Phospho-D-glyceroyl phosphate. D-Glyceraldehyde 3-phosphate + Orthophosphate + NAD+ <=> 3-Phospho-D-glyceroyl phosphate + NADH + H+ (R01061, EC 1.2.1.12). Catalysed by glyceraldehyde 3-phosphate dehydrogenase (phosphorylating): CRIB_187.
D-Glyceraldehyde 3-phosphate + D-Fructose 6-phosphate <=> D-Erythrose 4-phosphate + D-Xylulose 5-phosphate. D-Fructose 6-phosphate + D-Glyceraldehyde 3-phosphate <=> D-Erythrose 4-phosphate + D-Xylulose 5-phosphate (R01067, EC 2.2.1.1). Catalysed by transketolase: CRIB_73.
D-Glyceraldehyde 3-phosphate + Sedoheptulose 7-phosphate <=> D-Xylulose 5-phosphate + D-Ribose 5-phosphate. Sedoheptulose 7-phosphate + D-Glyceraldehyde 3-phosphate <=> D-Ribose 5-phosphate + D-Xylulose 5-phosphate (R01641, EC 2.2.1.1). Catalysed by transketolase: CRIB_73.
D-Ribose 5-phosphate <=> 5-Phospho-alpha-D-ribose 1-diphosphate. ATP + D-Ribose 5-phosphate <=> AMP + 5-Phospho-alpha-D-ribose 1-diphosphate (R01049, EC 2.7.6.1). Catalysed by ribose-phosphate pyrophosphokinase: CRIB_25.
D-Ribose 5-phosphate <=> D-Ribulose 5-phosphate (R01056, EC 5.3.1.6). Catalysed by ribose 5-phosphate isomerase B: CRIB_55.
D-Glyceraldehyde 3-phosphate + Sedoheptulose 7-phosphate <=> D-Erythrose 4-phosphate + D-Fructose 6-phosphate. Sedoheptulose 7-phosphate + D-Glyceraldehyde 3-phosphate <=> D-Erythrose 4-phosphate + D-Fructose 6-phosphate (R08575, EC 2.2.1.2). Catalysed by transaldolase: CRIB_552.
D-Fructose 6-phosphate <=> D-Fructose 1,6-bisphosphate. D-Fructose 1,6-bisphosphate + H2O <=> D-Fructose 6-phosphate + Orthophosphate (R00762, EC 3.1.3.11). Catalysed by fructose-1,6-bisphosphatase II: CRIB_46; fructose-1,6-bisphosphatase III: CRIB_2020.
L-2-Aminoadipate <=> 2-Oxoadipate. L-2-Aminoadipate + 2-Oxoglutarate <=> 2-Oxoadipate + L-Glutamate (R01939, EC 2.6.1.39). Catalysed by 2-aminoadipate transaminase: CRIB_2409.
2-Oxoadipate <=> Glutaryl-CoA. 2-Oxoadipate + CoA + NAD+ <=> Glutaryl-CoA + CO2 + NADH + H+ (R01933, EC 1.2.1.-). Catalysed by dihydrolipoyl dehydrogenase: CRIB_2164.
L-Arginine <=> Agmatine. L-Arginine <=> Agmatine + CO2 (R00566, EC 4.1.1.19). Catalysed by arginine decarboxylase: CRIB_1.
D-Glucose 1-phosphate <=> alpha-D-Glucose 6-phosphate (R00959, EC 5.4.2.2). Catalysed by phosphoglucomutase: CRIB_1251.
alpha-D-Glucose 6-phosphate <=> beta-D-Glucose 6-phosphate (R02739, EC 5.3.1.9). Catalysed by glucose-6-phosphate isomerase: CRIB_140.
alpha-D-Glucose 6-phosphate <=> beta-D-Fructose 6-phosphate (R02740, EC 5.3.1.9). Catalysed by glucose-6-phosphate isomerase: CRIB_140.
alpha-D-Glucose 6-phosphate <=> D-Fructose 6-phosphate (R13199, EC 5.3.1.9). Catalysed by glucose-6-phosphate isomerase: CRIB_140.
D-Glucose 1-phosphate <=> D-Glucose 6-phosphate (R08639, EC 5.4.2.2). Catalysed by phosphoglucomutase: CRIB_1251.
D-Glucose 6-phosphate <=> D-Glucose. ATP + D-Glucose <=> ADP + D-Glucose 6-phosphate (R00299, EC 2.7.1.2). Catalysed by glucokinase: CRIB_1849.
D-Glucose 6-phosphate <=> D-Fructose 6-phosphate (R00771, EC 5.3.1.9). Catalysed by glucose-6-phosphate isomerase: CRIB_140.
Starch <=> D-Glucose 1-phosphate. Starch + Orthophosphate <=> Amylose + D-Glucose 1-phosphate (R02111, EC 2.4.1.1). Catalysed by glycogen phosphorylase: CRIB_295.
Starch <=> Maltose + Dextrin. Starch <=> Dextrin + Maltose (R02112, EC 3.2.1.133). Catalysed by cyclomaltodextrinase / maltogenic alpha-amylase / neopullulanase: CRIB_768.
Maltodextrin <=> Maltose. Maltodextrin + H2O <=> Maltose (R11262, EC 3.2.1.133). Catalysed by cyclomaltodextrinase / maltogenic alpha-amylase / neopullulanase: CRIB_768.
Aminofructose 6-phosphate <=> Iminoerythrose 4-phosphate. Aminofructose 6-phosphate + D-Ribose 5-phosphate <=> Iminoerythrose 4-phosphate + Sedoheptulose 7-phosphate (R06590, EC 2.2.1.1). Catalysed by transketolase: CRIB_73.
4,4'-Diapolycopenedial <=> 4,4'-Diapolycopene-4,4'-dioate. 4,4'-Diapolycopenedial + 2 H2O + 2 Acceptor <=> 4,4'-Diapolycopene-4,4'-dioate + 2 Reduced acceptor (R11914, EC 1.2.99.10). Catalysed by 4,4'-diapolycopenoate synthase / 4,4'-diaponeurosporenal dehydrogenase: CRIB_1502.
AMP <=> ADP. ATP + AMP <=> 2 ADP (R00127, EC 2.7.4.3). Catalysed by adenylate kinase: CRIB_2506.
IMP <=> 1-(5'-Phosphoribosyl)-5-formamido-4-imidazolecarboxamide. IMP + H2O <=> 1-(5'-Phosphoribosyl)-5-formamido-4-imidazolecarboxamide (R01127, EC 3.5.4.10). Catalysed by phosphoribosylaminoimidazolecarboxamide formyltransferase / IMP cyclohydrolase: CRIB_2284.
IMP <=> Xanthosine 5'-phosphate. IMP + NAD+ + H2O <=> Xanthosine 5'-phosphate + NADH + H+ (R01130, EC 1.1.1.205). Catalysed by IMP dehydrogenase: CRIB_2293.
Xanthosine 5'-phosphate <=> Xanthosine. Xanthosine 5'-phosphate + H2O <=> Xanthosine + Orthophosphate (R02719, EC 3.1.3.5). Catalysed by 5'/3'-nucleotidase: CRIB_733.
Xanthosine <=> Xanthine. Xanthosine + Orthophosphate <=> Xanthine + alpha-D-Ribose 1-phosphate (R02297, EC 2.4.2.1). Catalysed by purine-nucleoside phosphorylase: CRIB_1893; purine-nucleoside phosphorylase: CRIB_1244.
L-Asparagine <=> L-Aspartate. ATP + L-Aspartate + Ammonia <=> AMP + Diphosphate + L-Asparagine (R00483, EC 6.3.1.1). Catalysed by aspartate--ammonia ligase: CRIB_2042.
L-Asparagine <=> L-Aspartate. L-Asparagine + H2O <=> L-Aspartate + Ammonia (R00485, EC 3.5.1.1). Catalysed by L-asparaginase: CRIB_2145.
L-Asparagine <=> L-Aspartate. ATP + L-Aspartate + L-Glutamine + H2O <=> AMP + Diphosphate + L-Asparagine + L-Glutamate (R00578, EC 6.3.5.4). Catalysed by asparagine synthase (glutamine-hydrolysing): CRIB_1455.
(S)-Lactate <=> Pyruvate. (S)-Lactate + NAD+ <=> Pyruvate + NADH + H+ (R00703, EC 1.1.1.27). Catalysed by L-lactate dehydrogenase: CRIB_684.
Ethanol <=> Acetaldehyde. Ethanol + NAD+ <=> Acetaldehyde + NADH + H+ (R00754, EC 1.1.1.1). Catalysed by acetaldehyde dehydrogenase / alcohol dehydrogenase: CRIB_2231.
5-Phosphoribosylamine <=> 5-Phospho-alpha-D-ribose 1-diphosphate. 5-Phosphoribosylamine + Diphosphate + L-Glutamate <=> L-Glutamine + 5-Phospho-alpha-D-ribose 1-diphosphate + H2O (R01072, EC 2.4.2.14). Catalysed by amidophosphoribosyltransferase: CRIB_2287.
alpha-D-Glucose <=> beta-D-Glucose (R01602, EC 5.1.3.3). Catalysed by aldose 1-epimerase: CRIB_973.
beta-D-Glucose <=> beta-D-Glucose 6-phosphate. ATP + beta-D-Glucose <=> ADP + beta-D-Glucose 6-phosphate (R01600, EC 2.7.1.2). Catalysed by glucokinase: CRIB_1849.
Apo-[acyl-carrier protein] <=> Acyl-carrier protein. CoA + Apo-[acyl-carrier protein] <=> Adenosine 3',5'-bisphosphate + Acyl-carrier protein (R01625, EC 2.7.8.7). Catalysed by holo-[acyl-carrier protein] synthase: CRIB_67.
alpha-D-Glucose <=> alpha-D-Glucose 6-phosphate. ATP + alpha-D-Glucose <=> ADP + alpha-D-Glucose 6-phosphate (R01786, EC 2.7.1.2). Catalysed by glucokinase: CRIB_1849.
5-Phosphoribosylamine <=> 5'-Phosphoribosylglycinamide. ATP + 5-Phosphoribosylamine + Glycine <=> ADP + Orthophosphate + 5'-Phosphoribosylglycinamide (R04144, EC 6.3.4.13). Catalysed by phosphoribosylamine---glycine ligase: CRIB_2283.
5'-Phosphoribosylglycinamide <=> 5'-Phosphoribosyl-N-formylglycinamide. 10-Formyltetrahydrofolate + 5'-Phosphoribosylglycinamide <=> Tetrahydrofolate + 5'-Phosphoribosyl-N-formylglycinamide (R04325, EC 2.1.2.2). Catalysed by phosphoribosylglycinamide formyltransferase 1: CRIB_2285.
5'-Phosphoribosyl-N-formylglycinamide <=> 2-(Formamido)-N1-(5'-phosphoribosyl)acetamidine. ATP + 5'-Phosphoribosyl-N-formylglycinamide + L-Glutamine + H2O <=> ADP + Orthophosphate + 2-(Formamido)-N1-(5'-phosphoribosyl)acetamidine + L-Glutamate (R04463, EC 6.3.5.3). Catalysed by phosphoribosylformylglycinamidine synthase: CRIB_2282.
2-(Formamido)-N1-(5'-phosphoribosyl)acetamidine <=> Aminoimidazole ribotide. ATP + 2-(Formamido)-N1-(5'-phosphoribosyl)acetamidine <=> ADP + Orthophosphate + Aminoimidazole ribotide (R04208, EC 6.3.3.1). Catalysed by phosphoribosylformylglycinamidine cyclo-ligase: CRIB_2286.
5-Carboxyamino-1-(5-phospho-D-ribosyl)imidazole <=> 1-(5-Phospho-D-ribosyl)-5-amino-4-imidazolecarboxylate (R07405, EC 5.4.99.18). Catalysed by 5-(carboxyamino)imidazole ribonucleotide mutase: CRIB_2289.
1-(5-Phospho-D-ribosyl)-5-amino-4-imidazolecarboxylate <=> 1-(5'-Phosphoribosyl)-5-amino-4-(N-succinocarboxamide)-imidazole. ATP + 1-(5-Phospho-D-ribosyl)-5-amino-4-imidazolecarboxylate + L-Aspartate <=> ADP + Orthophosphate + 1-(5'-Phosphoribosyl)-5-amino-4-(N-succinocarboxamide)-imidazole (R04591, EC 6.3.2.6). Catalysed by phosphoribosylaminoimidazole-succinocarboxamide synthase: CRIB_2288.
1-(5'-Phosphoribosyl)-5-amino-4-(N-succinocarboxamide)-imidazole <=> 1-(5'-Phosphoribosyl)-5-amino-4-imidazolecarboxamide. 1-(5'-Phosphoribosyl)-5-amino-4-(N-succinocarboxamide)-imidazole <=> Fumarate + 1-(5'-Phosphoribosyl)-5-amino-4-imidazolecarboxamide (R04559, EC 4.3.2.2). Catalysed by adenylosuccinate lyase: CRIB_1785.
1-(5'-Phosphoribosyl)-5-amino-4-imidazolecarboxamide <=> 1-(5'-Phosphoribosyl)-5-formamido-4-imidazolecarboxamide. 10-Formyltetrahydrofolate + 1-(5'-Phosphoribosyl)-5-amino-4-imidazolecarboxamide <=> Tetrahydrofolate + 1-(5'-Phosphoribosyl)-5-formamido-4-imidazolecarboxamide (R04560, EC 2.1.2.3). Catalysed by phosphoribosylaminoimidazolecarboxamide formyltransferase / IMP cyclohydrolase: CRIB_2284.
UDP-glucose <=> D-Glucose 1-phosphate. UTP + D-Glucose 1-phosphate <=> Diphosphate + UDP-glucose (R00289, EC 2.7.7.9). Catalysed by UTP--glucose-1-phosphate uridylyltransferase: CRIB_1656.
D-Fructose <=> D-Fructose 6-phosphate. ATP + D-Fructose <=> ADP + D-Fructose 6-phosphate (R00760, EC 2.7.1.4). Catalysed by fructokinase: CRIB_1458.
Sucrose <=> D-Fructose. Sucrose + H2O <=> D-Fructose + D-Glucose (R00801, EC 3.2.1.20, 3.2.1.26). Catalysed by alpha-glucosidase: CRIB_989; beta-fructofuranosidase: CRIB_1460, CRIB_151.
Enzyme N6-(dihydrolipoyl)lysine + NAD+ <=> Enzyme N6-(lipoyl)lysine + NADH + H+ (R07618, EC 1.8.1.4). Catalysed by dihydrolipoyl dehydrogenase: CRIB_2164.

Other genes on the map:
CRIB_1924: phosphate acyltransferase [K03621; EC 2.3.1.274]

Name of this pathway: Biosynthesis of secondary metabolites - Romboutsia ilealis
KEGG pathway ril01110
Class: Pathway map

Modules complete in this genome:
Cysteine biosynthesis, serine => cysteine (M00021)
